One subsystem of Shigella flexneri 2a str. 2457T SEED model (ModelSEED/ProjectNotebooks), a genome-scale metabolic model of Shigella flexneri 2a str. 2457T: 7 reactions and 7 genes.

reaction | equation | compartment | EC | gene rule | PMID
L-Aspartate-4-semialdehyde hydro-lyase (adding pyruvate and | Pyruvate + L-Aspartate4-semialdehyde -> 2 H2O + H+ + Dihydrodipicolinate | cytosol | 4.2.1.52 | peg.2286 | -
2,3,4,5-Tetrahydrodipicolinate:NADP+ oxidoreductase | NADP + tetrahydrodipicolinate <-> NADPH + H+ + Dihydrodipicolinate | cytosol | 1.3.1.26 | peg.28 | -
N-Succinyl-LL-2,6-diaminoheptanedioate amidohydrolase | H2O + N-Succinyl-L-2,6-diaminopimelate <-> Succinate + LL-2,6-Diaminopimelate | cytosol | 3.5.1.18 | peg.2280 | -
LL-2,6-Diaminoheptanedioate 2-epimerase | LL-2,6-Diaminopimelate <-> meso-2,6-Diaminopimelate | cytosol | 5.1.1.7 | peg.3324 | -
meso-2,6-Diaminoheptanedioate carboxy-lyase | H+ + meso-2,6-Diaminopimelate -> CO2 + L-Lysine | cytosol | 4.1.1.20 | peg.2608 | -
Succinyl-CoA:2,3,4,5-tetrahydropyridine-2,6-dicarboxylate | H2O + Succinyl-CoA + tetrahydrodipicolinate <-> CoA + N-Succinyl-L-2-amino-6-oxopimelate | cytosol | 2.3.1.117 | peg.152 | -
N-Succinyl-L-2,6-diaminoheptanedioate:2-ocoglytarate | 2-Oxoglutarate + N-Succinyl-L-2,6-diaminopimelate <-> L-Glutamate + N-Succinyl-L-2-amino-6-oxopimelate | cytosol | 2.6.1.17 | peg.3784 | -

Subsystem: Lysine Biosynthesis DAP Pathway